. (ModelSEED/MicrobiomeNotebooks): Galactose metabolism
Organism: Clostridium sp. ATCC 29733
9 reactions and 4 genes.
The model file names no subsystems; reactions are grouped by the subsystem or pathway that their identifiers have in BiGG, VMH, KEGG or MetaCyc, so a group may be only a fragment of its pathway.

- UTP + D-Tagatose 6-phosphate => UDP + H+ + D-Tagatose 1,6-biphosphate in the cytosol. UTP:D-Tagatose 6-phosphate 1-phosphotransferase (EC 2.7.1.11), encoded by LBOGMJ_02120 or LBOGMJ_03980.
- ATP + D-Tagatose 6-phosphate <=> ADP + H+ + D-Tagatose 1,6-biphosphate in the cytosol. ATP:D-tagatose-6-phosphate 1-phosphotransferase (EC 2.7.1.11, 2.7.1.144, 2.7.1.56), encoded by LBOGMJ_02120 or LBOGMJ_03980.
- ITP + D-Tagatose 6-phosphate <=> H+ + IDP + D-Tagatose 1,6-biphosphate in the cytosol. ITP:D-Tagatose 6-phosphate 1-phosphotransferase (EC 2.7.1.11), encoded by LBOGMJ_02120 or LBOGMJ_03980.
- CTP + D-Tagatose 6-phosphate => H+ + CDP + D-Tagatose 1,6-biphosphate in the cytosol. CTP:D-Tagatose 6-phosphate 1-phosphotransferase (EC 2.7.1.11), encoded by LBOGMJ_02120 or LBOGMJ_03980.
- UDP-glucose <=> UDP-galactose in the cytosol. UDPglucose 4-epimerase (EC 5.1.3.2), encoded by LBOGMJ_10210.
- ATP + alpha-D-Galactose <=> ADP + H+ + D-Galactose 1-phosphate in the cytosol. ATP:D-galactose 1-phosphotransferase (EC 2.7.1.6), encoded by LBOGMJ_05080.
- UDP + LACT => D-Glucose + UDP-galactose in the cytosol. UDPgalactose:D-glucose 4-beta-D-galactosyltransferase (EC 2.4.1.22), no gene assigned.
- H2O + Melibiose => D-Glucose + Galactose in the cytosol. melibiose galactohydrolase (EC 3.2.1.22), no gene assigned.
- ATP + Galactose => ADP + H+ + D-Galactose 1-phosphate in the cytosol. ATP:D-galactose 1-phosphotransferase (EC 2.7.1.6), encoded by LBOGMJ_05080.

Genes: LBOGMJ_02120, LBOGMJ_03980, LBOGMJ_10210, LBOGMJ_05080